AGORA2 Bacillus cereus BAG5X1 1: Unassigned
Organism: Bacillus cereus BAG5X1 1
5 reactions and 10 genes.

reaction | equation | compartment | EC | gene rule | PMID
r0318i: Propanoate:CoA ligase (AMP-forming) irreversible | ATP + H+ + Propionate => Propinol adenylate + Diphosphate | cytosol | - | IEE_RS04015 | -
r0220: Propinol Adenylate:Coa Ligase (AMP-Forming) Ec:6.2.1.17 Ec:6.2.1.1 | Propinol adenylate + CoA <=> AMP + H+ + Propanoyl-CoA | cytosol | 6.2.1.17 | IEE_RS04015 | -
r0339: ATP:(R)-Glycerate 3-Phosphotransferase Ec:2.7.1.31 | ATP + D-glycerate => 3-Phospho-D-glycerate + ADP + H+ | cytosol | 2.7.1.31 | IEE_RS23975 or IEE_RS18985 or IEE_RS22065 or IEE_RS14960 or WP_002202050.1 or IEE_RS13300 or IEE_RS24905 or IEE_RS24190 | -
r0422: Isocitrate:NADP+ Oxidoreductase (Decarboxylating) Ec:1.1.1.42 | Isocitrate + NADP+ <=> oxalatosuccinate(3-) + H+ + NADPH | cytosol | 1.1.1.42 | IEE_RS04480 | -
r0082: Oxalosuccinate:NADP+ Oxidoreductase (Decarboxylating) Ec:1.1.1.42 | oxalatosuccinate(3-) + H+ => 2-Oxoglutarate + CO2 | cytosol | 1.1.1.42 | IEE_RS04480 | -